One subsystem of AGORA2 Salmonella enterica subsp enterica serovar Schwarzengrund str CVM19633, a genome-scale metabolic model of Salmonella enterica subsp enterica serovar Schwarzengrund str CVM19633, version 2.01: 20 reactions and 32 genes.

- N-acetylneuraminate -> N-acetyl-D-mannosamine + Pyruvate in the cytosol. N-Acetylneuraminate lyase (EC 4.1.3.3), encoded by (WP_001029667.1 or SESB_RS15185) or (WP_001029667.1 or SESB_RS15185). Rhea 23299; KEGG R01811; MetaNetX MNXR95296.
- N-acetyl-D-mannosamine + ATP -> N-acetyl-D-mannosamine 6-phosphate(2-) + ADP + H+ in the cytosol. N-Acetyl-D-Mannosamine Kinase (EC 2.7.1.60), encoded by WP_000208968.1 or SESB_RS15170. Rhea 25256; KEGG R02705; MetaNetX MNXR95805.
- N-acetyl-D-mannosamine 6-phosphate(2-) <-> N-acetyl-D-glucosamine 6-phosphate(2-) in the cytosol. N-acetylmannosamine 6-phosphate epimerase (EC 5.1.3.9), encoded by SESB_RS15175 or WP_000054449.1 or WP_000054243.1 or SESB_RS11455. MetaNetX MNXR81674.
- N-acetyl-D-glucosamine 6-phosphate(2-) <-> N-Acetyl-D-glucosamine 1-phosphate in the cytosol. Phosphoacetylglucosamine Mutase (EC 5.4.2.3), encoded by SESB_RS00740 or WP_000816454.1. MetaNetX MNXR95250.
- N-Acetyl-D-glucosamine 1-phosphate + H+ + UTP -> Diphosphate + UDP-N-acetyl-alpha-D-glucosamine(2-) in the cytosol. UDP-N-Acetylglucosamine Diphosphorylase (EC 2.7.7.23), encoded by 439843.8.4065_5_4.peg. MetaNetX MNXR105033.
- UDP-N-acetyl-alpha-D-glucosamine(2-) <-> UDP-N-acetyl-D-mannosamine in the cytosol. UDP-N-acetylglucosamine 2-epimerase (EC 5.1.3.14), encoded by SESB_RS16660. MetaNetX MNXR55976.
- H2O + 2 NAD+ + UDP-N-acetyl-D-mannosamine -> 3 H+ + 2 NADH + UDP-N-acetyl-D-mannosaminouronate in the cytosol. UDP-N-acetyl-D-mannosamine oxidoreductase (EC 1.1.1.336), encoded by SESB_RS16665 or WP_000011224.1. MetaNetX MNXR55975.
- H2O + UDP-N-acetyl-alpha-D-glucosamine(2-) <-> N-acetyl-D-mannosamine + H+ + UDP in the cytosol. UDP-N-acetyl-D-glucosamine 2-epimerase (Hydrolysis) (EC 3.2.1.183, 5.1.3.14, 5.1.3.7), encoded by SESB_RS16660. KEGG R00414; MetaNetX MNXR105025.
- UDP-N-acetyl-alpha-D-glucosamine(2-) <-> UDP-N-acetyl-D-galactosamine(2-) in the cytosol. UDP-N-Acetylglucosamine 4-Epimerase (EC 5.1.3.7), encoded by SESB_RS09340 or (SESB_RS09340 or WP_001265457.1 or SESB_RS07335). MetaNetX MNXR55978.
- (R)-3-Hydroxytetradecanoyl-[acyl-carrier protein] + UDP-N-acetyl-alpha-D-glucosamine(2-) <-> acyl carrier protein + UDP-3-O-(3-hydroxytetradecanoyl)-N-acetylglucosamine in the cytosol. UDP-N-acetylglucosamine acyltransferase (EC 2.3.1.129), encoded by SESB_RS02030 or WP_000565952.1. MetaNetX MNXR38095.
- Phosphoenolpyruvate + UDP-N-acetyl-alpha-D-glucosamine(2-) <-> phosphate + UDP-N-acetyl-3-O-(1-carboxyvinyl)-D-glucosamine in the cytosol. UDP-N-acetylglucosamine 1-carboxyvinyltransferase (EC 2.5.1.7), encoded by WP_000357289.1 or SESB_RS15020. MetaNetX MNXR55980.
- N-acetyl-D-glucosamine 6-phosphate(2-) + H2O -> Acetate + D-Glucosamine 6-phosphate in the cytosol. N-Acetylglucosamine-6-Phosphate Deacetylase (EC 3.5.1.25), encoded by WP_000271186.1 or SESB_RS09215. Rhea 22939; KEGG R02059; MetaNetX MNXR95528.
- D-Glucosamine 6-phosphate + H2O -> D-Fructose 6-phosphate + Ammonium in the cytosol. Glucosamine-6-Phosphate Deaminase (EC 3.5.99.6), encoded by SESB_RS09220 or WP_001237059.1. Rhea 12175; KEGG R00765; MetaNetX MNXR99905.
- D-Fructose 6-phosphate + L-glutamine -> D-Glucosamine 6-phosphate + L-glutamate in the cytosol. Glutamine-Fructose-6-Phosphate Transaminase (EC 2.6.1.16), encoded by 439843.8.4746.peg. MetaNetX MNXR100107.
- N,N-diacetylchitobiose + H2O <-> 2 N-acetyl-D-glucosamine in the cytosol. Hexosaminidase (EC 3.2.1.52), encoded by WP_000529340.1. MetaNetX MNXR5635.
- N-acetyl-D-glucosamine + ATP -> N-acetyl-D-glucosamine 6-phosphate(2-) + ADP + H+ in the cytosol. N-Acetylglucosamine Kinase (EC 2.7.1.59), no gene assigned. Rhea 17420; KEGG R01201; MetaNetX MNXR95249.
- CDPglucose -> CDP-4-dehydro-6-deoxy-D-glucose + H2O in the cytosol. CDPglucose 4,6-hydro-lyase (EC 4.2.1.45), encoded by SESB_RS07345 or (SESB_RS09410 or WP_001115217.1). MetaNetX MNXR15051.
- UDP-glucosamine <-> UDP-galactosamine in the cytosol. UDPglucosamine 4-epimerase, encoded by WP_001265457.1 or SESB_RS09340 or SESB_RS07335.
- ATP + D-Glucosamine -> ADP + D-Glucosamine 6-phosphate + H+ in the cytosol. Hexokinase (D-Glucosamine:ATP) (EC 2.7.1.1, 2.7.1.8), no gene assigned. Rhea 10951; KEGG R01961; MetaNetX MNXR100613.
- UDP-D-galactose(2-) -> UDP-D-galacto-1,4-furanose in the cytosol. UDPgalactopyranose mutase (EC 5.4.99.9), encoded by SESB_RS18820 or WP_001531005.1. MetaNetX MNXR55999.

Subsystem: Aminosugar metabolism